262 (emmaatlls/git_repository_emma): Central Metabolism
Organism: an organism or community that the file does not name
3 reactions and 6 genes.
The model file names no subsystems; reactions are grouped by the subsystem or pathway that their identifiers have in BiGG, VMH, KEGG or MetaCyc, so a group may be only a fragment of its pathway.

1. Isobutyryl-CoA mutase, EC 5.4.99.13
   Butanoyl-CoA ⇌ Isobutyryl-CoA  (cytosol)
   Genes: HEJEAJ_01196
   Rhea 13141, 13142; KEGG R01181; MetaNetX MNXR100777

2. Inositol 2-dehydrogenase, EC 1.1.1.18
   Myo-Inositol + NAD+ → 2-Inosose + H+ + NADH  (cytosol)
   Genes: HEJEAJ_02012 or HEJEAJ_02751
   Rhea 16949, 16950; KEGG R01183; MetaNetX MNXR100842

3. 3-oxoacid CoA-transferase (Succinyl-CoA: acetoacetate), EC 2.8.3.5
   Acetoacetate + Succinyl-CoA ⇌ Acetoacetyl-CoA + Succinate  (cytosol)
   Genes: HEJEAJ_02656 or (HEJEAJ_00368 and HEJEAJ_00369)
   Rhea 25480, 25481; KEGG R00410; MetaNetX MNXR102148

Genes: HEJEAJ_01196, HEJEAJ_02012, HEJEAJ_02751, HEJEAJ_02656, HEJEAJ_00368, HEJEAJ_00369